One subsystem of AGORA2 Escherichia coli MP021017 4, a genome-scale metabolic model of Escherichia coli MP021017 4, version 2.01: 8 reactions and 18 genes.

- 4-Aminobutanal + Water + Nicotinamide adenine dinucleotide -> 4-Aminobutanoate + 2 proton + Nicotinamide adenine dinucleotide - reduced in the cytosol. Aminobutyraldehyde Dehydrogenase (EC 1.2.1.-, 1.2.1.19, 1.2.1.3), encoded by (WP_001359414.1 or WP_000115944.1 or WP_000153502.1 or WP_001075690.1) or ECMP0210174_RS08450 or (ECMP0210174_RS20035 or WP_001687776.1 or WP_000799956.1) or ECMP0210174_RS08305.
- 4-Aminobutanal + Water + Nicotinamide adenine dinucleotide phosphate <-> 4-Aminobutanoate + 2 proton + Nicotinamide adenine dinucleotide phosphate - reduced in the cytosol. 4-Aminobutyraldehyde:nad[c]+ oxidoreductase (EC 1.2.1.3), encoded by WP_001359414.1 or WP_000115944.1 or WP_000153502.1 or WP_001075690.1.
- L-aspartate + proton -> beta-alanine + Carbon dioxide in the cytosol. Aspartate 1-Decarboxylase (EC 4.1.1.11, 4.1.1.15), encoded by 1116060.3.316.peg.
- Anserine + Water <-> 3-Methylhistidine + beta-alanine in the cytosol. beta-Alanyl-N(pai)-methyl-L-histidine hydrolase, encoded by WP_001428547.1.
- beta-Alanopine + Water + Nicotinamide adenine dinucleotide <-> beta-alanine + proton + Nicotinamide adenine dinucleotide - reduced + Pyruvate in the cytosol. N-(D-1-carboxyethyl)-beta-alanine:NAD+ oxidoreductase(beta-alanine-forming), encoded by ECMP0210174_RS01270 or WP_001566069.1.
- Water + N-Acetyl-beta-alanine <-> Acetate + beta-alanine in the cytosol. N-Acetyl-beta-alanine amidohydrolase, encoded by WP_000271163.1 or WP_001411367.1 or ECMP0210174_RS03940.
- beta-Alanyl-CoA <-> proton + Ammonium + acryloyl-CoA(4-) in the cytosol. beta-Alanyl-CoA cmmonia-lyase, encoded by WP_001230087.1 or ECMP0210174_RS23290.
- beta-Aminopropion aldehyde + Water + Nicotinamide adenine dinucleotide -> beta-alanine + 2 proton + Nicotinamide adenine dinucleotide - reduced in the cytosol. Beta-Aminopropion Aldehyde:NAD+ Oxidoreductase, encoded by (WP_001359414.1 or WP_000115944.1 or WP_000153502.1 or WP_001075690.1) or ECMP0210174_RS08305.

Genes: WP_001359414.1, WP_000115944.1, WP_000153502.1, WP_001075690.1, ECMP0210174_RS08450, ECMP0210174_RS20035, WP_001687776.1, WP_000799956.1, ECMP0210174_RS08305, 1116060.3.316.peg, WP_001230087.1, ECMP0210174_RS23290, WP_001428547.1, ECMP0210174_RS01270, WP_001566069.1, WP_000271163.1, WP_001411367.1, ECMP0210174_RS03940

Subsystem: Beta-alanine metabolism